A KEGG organism pathway
Organism: Candidatus Palibaumannia cicadellinicola B-GSS (Prokaryotes > Bacteria > other Gammaproteobacteria > Palibaumannia) (part 2 of 3)
Derived from the reference map by orthology, which does not show that the pathway is active here.

[Reaction sequence 9]
5) 2-Phospho-D-glycerate <=> Phosphoenolpyruvate. 2-Phospho-D-glycerate <=> Phosphoenolpyruvate + H2O (R00658, EC 4.2.1.11). Catalysed by enolase 1/2/3: eno (AB162_186).
6) Phosphoenolpyruvate <=> Pyruvate. ATP + Pyruvate <=> ADP + Phosphoenolpyruvate (R00200, EC 2.7.1.40). Catalysed by pyruvate kinase: pykA (AB162_254).

[Reaction sequence 10]
1) UDP <=> dUDP. Reaction R02018 (nrdA, nrdB), as in step 7 of reaction sequence 6.
2) dUDP <=> dUTP. Reaction R02331 (ndk), as in step 8 of reaction sequence 6.
3) dUTP <=> dUMP. dUTP + H2O <=> dUMP + Diphosphate (R02100, EC 3.6.1.23). Catalysed by dUTP diphosphatase: dut (AB162_159).
4) dUMP <=> dTMP. dUMP + 5,10-Methylenetetrahydrofolate <=> Dihydrofolate + dTMP (R02101, EC 2.1.1.45). Catalysed by thymidylate synthase: thyA (AB162_492).
5) dTMP <=> dTDP. ATP + dTMP <=> ADP + dTDP (R02094, EC 2.7.4.9). Catalysed by dTMP kinase: tmk (AB162_380).
6) dTDP <=> dTTP. ATP + dTDP <=> ADP + dTTP (R02093, EC 2.7.4.6). Catalysed by nucleoside-diphosphate kinase: ndk.

[Reaction sequence 11]
1) IMP <=> Xanthosine 5'-phosphate. IMP + NAD+ + H2O <=> Xanthosine 5'-phosphate + NADH + H+ (R01130, EC 1.1.1.205). Catalysed by IMP dehydrogenase: guaB (AB162_599).
2) Xanthosine 5'-phosphate <=> GMP. ATP + Xanthosine 5'-phosphate + Ammonia <=> AMP + Diphosphate + GMP (R01230, EC 6.3.5.2). Catalysed by GMP synthase (glutamine-hydrolysing): guaA (AB162_598). Alternatively: ATP + Xanthosine 5'-phosphate + L-Glutamine + H2O <=> AMP + Diphosphate + GMP + L-Glutamate (R01231, EC 6.3.5.2). Catalysed by GMP synthase (glutamine-hydrolysing): guaA.
3) GMP <=> GDP. ATP + GMP <=> ADP + GDP (R00332, EC 2.7.4.8). Catalysed by guanylate kinase: gmk (AB162_089).
4) GDP <=> GTP. ATP + GDP <=> ADP + GTP (R00330, EC 2.7.4.6). Catalysed by nucleoside-diphosphate kinase: ndk.

[Reaction sequence 12]
1) UMP <=> UDP. ATP + UMP <=> ADP + UDP (R00158, EC 2.7.4.22). Catalysed by uridylate kinase: pyrH (AB162_478).
2) UDP <=> UTP. ATP + UDP <=> ADP + UTP (R00156, EC 2.7.4.6). Catalysed by nucleoside-diphosphate kinase: ndk.
3) UTP <=> CTP. ATP + UTP + Ammonia <=> ADP + Orthophosphate + CTP (R00571, EC 6.3.4.2). Catalysed by CTP synthase: pyrG (AB162_187). Alternatively: ATP + UTP + L-Glutamine + H2O <=> ADP + Orthophosphate + CTP + L-Glutamate (R00573, EC 6.3.4.2). Catalysed by CTP synthase: pyrG.
4) CTP <=> CDP. ATP + CDP <=> ADP + CTP (R00570, EC 2.7.4.6). Catalysed by nucleoside-diphosphate kinase: ndk.

[Reaction sequence 13]
1) L-Aspartate <=> Iminoaspartate. L-Aspartate + Oxygen <=> Iminoaspartate + Hydrogen peroxide (R00481, EC 1.4.3.16). Catalysed by L-aspartate oxidase: nadB (AB162_557).
2) Iminoaspartate <=> Quinolinate. Quinolinate + 2 H2O + Orthophosphate <=> Iminoaspartate + Glycerone phosphate (R04292, EC 2.5.1.72). Catalysed by quinolinate synthase: nadA (AB162_081).
3) Quinolinate <=> Nicotinate D-ribonucleotide. Nicotinate D-ribonucleotide + Diphosphate + CO2 <=> Quinolinate + 5-Phospho-alpha-D-ribose 1-diphosphate (R03348, EC 2.4.2.19). Catalysed by nicotinate-nucleotide pyrophosphorylase (carboxylating): nadC (AB162_458).
4) Nicotinate D-ribonucleotide <=> Deamino-NAD+. ATP + Nicotinate D-ribonucleotide <=> Diphosphate + Deamino-NAD+ (R03005, EC 2.7.7.18). Catalysed by nicotinate-nucleotide adenylyltransferase: nadD (AB162_196).
5) Deamino-NAD+ <=> NAD+. ATP + Deamino-NAD+ + Ammonia <=> AMP + Diphosphate + NAD+ (R00189, EC 6.3.1.5). Catalysed by NAD+ synthase: nadE (AB162_235).

[Reaction sequence 14]
1) IMP <=> N6-(1,2-Dicarboxyethyl)-AMP. GTP + IMP + L-Aspartate <=> GDP + Orthophosphate + N6-(1,2-Dicarboxyethyl)-AMP (R01135, EC 6.3.4.4). Catalysed by adenylosuccinate synthase: purA (AB162_524).
2) N6-(1,2-Dicarboxyethyl)-AMP <=> AMP. N6-(1,2-Dicarboxyethyl)-AMP <=> Fumarate + AMP (R01083, EC 4.3.2.2). Catalysed by adenylosuccinate lyase: purB.
3) AMP <=> ADP. ATP + AMP <=> 2 ADP (R00127, EC 2.7.4.3). Catalysed by adenylate kinase: adk (AB162_096).
4) ADP <=> ATP. ATP + NDP <=> ADP + Nucleoside triphosphate (R00331, EC 2.7.4.6). Catalysed by nucleoside-diphosphate kinase: ndk.

[Reaction sequence 15 (genes listed for only part of it)]
1) Acetyl-CoA <=> Malonyl-CoA. ATP + Acetyl-CoA + HCO3- <=> ADP + Orthophosphate + Malonyl-CoA (R00742, EC 6.4.1.2). Catalysed by acetyl-CoA carboxylase, biotin carboxylase subunit: accC (AB162_036); acetyl-CoA carboxylase carboxyl transferase subunit alpha: accA (AB162_488); acetyl-CoA carboxylase carboxyl transferase subunit beta: accD (AB162_311); acetyl-CoA carboxylase biotin carboxyl carrier protein: accB (AB162_035).
2) Malonyl-CoA <=> Malonyl-[acyl-carrier protein]. Malonyl-CoA + Acyl-carrier protein <=> CoA + Malonyl-[acyl-carrier protein] (R01626, EC 2.3.1.39). Catalysed by [acyl-carrier-protein] S-malonyltransferase: fabD (AB162_384).
3) From the substrate of step 1: Acetyl-CoA <=> Acetyl-[acyl-carrier protein]. Reaction R01624. No gene is listed for this step.
4) Acetyl-[acyl-carrier protein] + Malonyl-[acyl-carrier protein] <=> Acetoacetyl-[acp]. Reaction R04355 (fabB), as in step 1 of reaction sequence 1.
* Alternative to steps 3-4: Acetyl-CoA + Malonyl-[acyl-carrier protein] <=> Acetoacetyl-[acp]. Acetyl-CoA + Malonyl-[acyl-carrier protein] <=> Acetoacetyl-[acp] + CoA + CO2 (R10707, EC 2.3.1.180). Catalysed by 3-oxoacyl-[acyl-carrier-protein] synthase III: fabH (AB162_385).

[Reaction sequence 16]
1) Pyruvate + Thiamin diphosphate => 2-(alpha-Hydroxyethyl)thiamine diphosphate. Pyruvate + Thiamin diphosphate <=> 2-(alpha-Hydroxyethyl)thiamine diphosphate + CO2 (R00014, EC 1.2.4.1). Catalysed by pyruvate dehydrogenase E1 component: aceE (AB162_457).
2) 2-(alpha-Hydroxyethyl)thiamine diphosphate + Enzyme N6-(lipoyl)lysine <=> [Dihydrolipoyllysine-residue acetyltransferase] S-acetyldihydrolipoyllysine + Thiamin diphosphate (R03270, EC 1.2.4.1). Catalysed by pyruvate dehydrogenase E1 component: aceE.
3) [Dihydrolipoyllysine-residue acetyltransferase] S-acetyldihydrolipoyllysine => Acetyl-CoA + Enzyme N6-(dihydrolipoyl)lysine. Acetyl-CoA + Enzyme N6-(dihydrolipoyl)lysine <=> CoA + [Dihydrolipoyllysine-residue acetyltransferase] S-acetyldihydrolipoyllysine (R02569, EC 2.3.1.12). Catalysed by pyruvate dehydrogenase E2 component (dihydrolipoyllysine-residue acetyltransferase): aceF (AB162_456).
* Alternative to steps 1-3: Pyruvate <=> Acetyl-CoA. Pyruvate + CoA + NAD+ <=> Acetyl-CoA + CO2 + NADH + H+ (R00209, EC 1.2.1.104). Catalysed by pyruvate dehydrogenase E1 component: aceE; dihydrolipoyl dehydrogenase: lpd (AB162_455); pyruvate dehydrogenase E2 component (dihydrolipoyllysine-residue acetyltransferase): aceF. Alternatively: 2 Reduced ferredoxin + Acetyl-CoA + CO2 + 2 H+ <=> 2 Oxidized ferredoxin + Pyruvate + CoA (R01196, EC 1.2.7.1). Catalysed by pyruvate-ferredoxin/flavodoxin oxidoreductase: ydbK (AB162_367). Alternatively: Pyruvate + CoA + Oxidized flavodoxin <=> Acetyl-CoA + CO2 + Reduced flavodoxin (R10866, EC 1.2.8.1). Catalysed by pyruvate-ferredoxin/flavodoxin oxidoreductase: ydbK.
4) Enzyme N6-(dihydrolipoyl)lysine <=> Enzyme N6-(lipoyl)lysine. Enzyme N6-(dihydrolipoyl)lysine + NAD+ <=> Enzyme N6-(lipoyl)lysine + NADH + H+ (R07618, EC 1.8.1.4). Catalysed by dihydrolipoyl dehydrogenase: lpd.

[Reaction sequence 17]
1) Octanoyl-[acp] <=> [Lipoyl-carrier protein E2]-N6-octanoyl-L-lysine. Octanoyl-[acp] + Lipoyl-carrier protein E2 <=> [Lipoyl-carrier protein E2]-N6-octanoyl-L-lysine + Acyl-carrier protein (R12427, EC 2.3.1.181). Catalysed by lipoyl(octanoyl) transferase: lipB (AB162_197).
2) [Lipoyl-carrier protein E2]-N6-octanoyl-L-lysine <=> Enzyme N6-(dihydrolipoyl)lysine. [Lipoyl-carrier protein E2]-N6-octanoyl-L-lysine + [Fe-S] cluster scaffold protein carrying a [4Fe-4S]2+ cluster + 2 S-Adenosyl-L-methionine + 2 Reduced [2Fe-2S] ferredoxin + 8 H+ <=> Enzyme N6-(dihydrolipoyl)lysine + [Fe-S] cluster scaffold protein + 2 Hydrogen sulfide + 4 Fe2+ + 2 L-Methionine + 2 5'-Deoxyadenosine + 2 Oxidized [2Fe-2S] ferredoxin (R12423, EC 2.8.1.8). Catalysed by lipoyl synthase: lipA (AB162_198).
3) From the substrate of step 1: Octanoyl-[acp] <=> [Glycine cleavage system H]-N6-octanoyl-L-lysine. Octanoyl-[acp] + Glycine cleavage system H <=> [Glycine cleavage system H]-N6-octanoyl-L-lysine + Acyl-carrier protein (R12428, EC 2.3.1.181). Catalysed by lipoyl(octanoyl) transferase: lipB.
4) [Glycine cleavage system H]-N6-octanoyl-L-lysine <=> Dihydrolipoylprotein. [Glycine cleavage system H]-N6-octanoyl-L-lysine + [Fe-S] cluster scaffold protein carrying a [4Fe-4S]2+ cluster + 2 S-Adenosyl-L-methionine + 2 Reduced [2Fe-2S] ferredoxin + 8 H+ <=> Dihydrolipoylprotein + [Fe-S] cluster scaffold protein + 2 Hydrogen sulfide + 4 Fe2+ + 2 L-Methionine + 2 5'-Deoxyadenosine + 2 Oxidized [2Fe-2S] ferredoxin (R12424, EC 2.8.1.8). Catalysed by lipoyl synthase: lipA.

[Reaction sequence 18]
1) Phosphatidate <=> CDP-diacylglycerol. CTP + Phosphatidate <=> Diphosphate + CDP-diacylglycerol (R01799, EC 2.7.7.41). Catalysed by phosphatidate cytidylyltransferase: cdsA (AB162_482).
2) CDP-diacylglycerol <=> Phosphatidylserine. CDP-diacylglycerol + L-Serine <=> CMP + Phosphatidylserine (R01800, EC 2.7.8.8). Catalysed by CDP-diacylglycerol---serine O-phosphatidyltransferase: pssA (AB162_024).
3) Phosphatidylserine <=> Phosphatidylethanolamine. Phosphatidylserine <=> Phosphatidylethanolamine + CO2 (R02055, EC 4.1.1.65). Catalysed by phosphatidylserine decarboxylase: psd (AB162_533).

[Reaction sequence 19]
1) L-Glutamate <=> gamma-L-Glutamyl-L-cysteine. ATP + L-Glutamate + L-Cysteine <=> ADP + Orthophosphate + gamma-L-Glutamyl-L-cysteine (R00894, EC 6.3.2.2). Catalysed by glutamate---cysteine ligase: gshA (AB162_176).
2) gamma-L-Glutamyl-L-cysteine <=> Glutathione. ATP + gamma-L-Glutamyl-L-cysteine + Glycine <=> ADP + Orthophosphate + Glutathione (R00497, EC 6.3.2.3). Catalysed by glutathione synthase: gshB (AB162_429).

[Reaction sequence 20]
1) Acetyl-CoA <=> Acetyl phosphate. Acetyl-CoA + Orthophosphate <=> CoA + Acetyl phosphate (R00230, EC 2.3.1.8). Catalysed by phosphate acetyltransferase: pta (AB162_331).
2) Acetyl phosphate <=> Acetate. ATP + Acetate <=> ADP + Acetyl phosphate (R00315, EC 2.7.2.1). Catalysed by acetate kinase: ackA (AB162_330).

[Reaction sequence 21 (genes listed for only part of it)]
1) GTP <=> Formamidopyrimidine nucleoside triphosphate. GTP + H2O <=> Formamidopyrimidine nucleoside triphosphate (R00428, EC 3.5.4.16). Catalysed by GTP cyclohydrolase IA: folE (AB162_344).
2) Formamidopyrimidine nucleoside triphosphate <=> 2,5-Diaminopyrimidine nucleoside triphosphate. Formamidopyrimidine nucleoside triphosphate + H2O <=> 2,5-Diaminopyrimidine nucleoside triphosphate + Formate (R05046, EC 3.5.4.16). Catalysed by GTP cyclohydrolase IA: folE.
3) 2,5-Diaminopyrimidine nucleoside triphosphate <=> 2,5-Diamino-6-(5'-triphosphoryl-3',4'-trihydroxy-2'-oxopentyl)-amino-4-oxopyrimidine (R05048, EC 3.5.4.16). Catalysed by GTP cyclohydrolase IA: folE.
4) 2,5-Diamino-6-(5'-triphosphoryl-3',4'-trihydroxy-2'-oxopentyl)-amino-4-oxopyrimidine <=> 7,8-Dihydroneopterin 3'-triphosphate. 7,8-Dihydroneopterin 3'-triphosphate + H2O <=> 2,5-Diamino-6-(5'-triphosphoryl-3',4'-trihydroxy-2'-oxopentyl)-amino-4-oxopyrimidine (R04639, EC 3.5.4.16). Catalysed by GTP cyclohydrolase IA: folE.
5) 7,8-Dihydroneopterin 3'-triphosphate <=> Dihydroneopterin phosphate. Reaction R04638. No gene is listed for this step.
6) Dihydroneopterin phosphate <=> 7,8-Dihydroneopterin. Reaction R04621. No gene is listed for this step.
7) 7,8-Dihydroneopterin <=> 6-(Hydroxymethyl)-7,8-dihydropterin. 7,8-Dihydroneopterin <=> Glycolaldehyde + 6-(Hydroxymethyl)-7,8-dihydropterin (R03504, EC 4.1.2.25). Catalysed by 7,8-dihydroneopterin aldolase/epimerase/oxygenase: folB (AB162_563).
8) 6-(Hydroxymethyl)-7,8-dihydropterin <=> 6-Hydroxymethyl-7,8-dihydropterin diphosphate. ATP + 6-(Hydroxymethyl)-7,8-dihydropterin <=> AMP + 6-Hydroxymethyl-7,8-dihydropterin diphosphate (R03503, EC 2.7.6.3). Catalysed by 2-amino-4-hydroxy-6-hydroxymethyldihydropteridine diphosphokinase: folK (AB162_193).
9) From the product of step 7: 6-(Hydroxymethyl)-7,8-dihydropterin <=> Dihydropteroate. 6-(Hydroxymethyl)-7,8-dihydropterin + 4-Aminobenzoate <=> Dihydropteroate + H2O (R03066, EC 2.5.1.15). Catalysed by dihydropteroate synthase: folP (AB162_583).
10) From the product of step 8: 6-Hydroxymethyl-7,8-dihydropterin diphosphate <=> Dihydropteroate. 6-Hydroxymethyl-7,8-dihydropterin diphosphate + 4-Aminobenzoate <=> Diphosphate + Dihydropteroate (R03067, EC 2.5.1.15). Catalysed by dihydropteroate synthase: folP.
11) Dihydropteroate <=> Dihydrofolate. ATP + Dihydropteroate + L-Glutamate <=> ADP + Orthophosphate + Dihydrofolate (R02237, EC 6.3.2.12, 6.3.2.17). Catalysed by dihydrofolate synthase / folylpolyglutamate synthase: folC (AB162_312).
12) Dihydrofolate <=> Tetrahydrofolate. Tetrahydrofolate + NAD+ <=> Dihydrofolate + NADH + H+ (R00936, EC 1.5.1.3). Catalysed by dihydrofolate reductase: folA (AB162_508). Alternatively: Tetrahydrofolate + NADP+ <=> Dihydrofolate + NADPH + H+ (R00939, EC 1.5.1.3). Catalysed by dihydrofolate reductase: folA.

[Reaction sequence 22 (genes listed for only part of it)]
1) CO2 + D-Ribulose 1,5-bisphosphate <=> 3-Phospho-D-glycerate. Reaction R00024. No gene is listed for this step.
2) 3-Phospho-D-glycerate <=> 3-Phospho-D-glyceroyl phosphate. Reaction R01512 (pgk), as in step 3 of reaction sequence 9.
3) 3-Phospho-D-glyceroyl phosphate <=> D-Glyceraldehyde 3-phosphate. Reaction R01061 (gapA), as in step 2 of reaction sequence 9.
4) D-Glyceraldehyde 3-phosphate <=> Glycerone phosphate. Reaction R01015 (tpiA), as in step 1 of reaction sequence 9.
5) D-Glyceraldehyde 3-phosphate + Glycerone phosphate <=> D-Fructose 1,6-bisphosphate. D-Fructose 1,6-bisphosphate <=> Glycerone phosphate + D-Glyceraldehyde 3-phosphate (R01068, EC 4.1.2.13). Catalysed by fructose-bisphosphate aldolase, class II: fbaA (AB162_593).
6) D-Fructose 1,6-bisphosphate <=> D-Fructose 6-phosphate. Reaction R00762. No gene is listed for this step.
7) D-Fructose 6-phosphate + D-Glyceraldehyde 3-phosphate <=> D-Erythrose 4-phosphate + D-Xylulose 5-phosphate. Reaction R01067 (tktA), as in step 8 of reaction sequence 2.
8) D-Erythrose 4-phosphate + Glycerone phosphate <=> Sedoheptulose 1,7-bisphosphate. Sedoheptulose 1,7-bisphosphate <=> Glycerone phosphate + D-Erythrose 4-phosphate (R01829, EC 4.1.2.13). Catalysed by fructose-bisphosphate aldolase, class II: fbaA.
9) From the product of step 7: D-Erythrose 4-phosphate + D-Fructose 6-phosphate <=> Sedoheptulose 7-phosphate + D-Glyceraldehyde 3-phosphate. Reaction R08575 (talA), as in step 7 of reaction sequence 2.
10) From the product of step 8: Sedoheptulose 1,7-bisphosphate <=> Sedoheptulose 7-phosphate. Reaction R01845. No gene is listed for this step.
11) Sedoheptulose 7-phosphate + D-Glyceraldehyde 3-phosphate <=> D-Ribose 5-phosphate + D-Xylulose 5-phosphate. Reaction R01641 (tktA), as in step 6 of reaction sequence 2.
12) D-Ribose 5-phosphate <=> D-Ribulose 5-phosphate. Reaction R01056 (rpiA), as in step 5 of reaction sequence 2.
13) From the product of step 11: D-Xylulose 5-phosphate <=> D-Ribulose 5-phosphate. Reaction R01529 (rpe), as in step 4 of reaction sequence 2.
14) D-Ribulose 5-phosphate <=> D-Ribulose 1,5-bisphosphate. Reaction R01523. No gene is listed for this step.

[Reaction sequence 23 (genes listed for only part of it)]
1) Chorismate <=> 4-Hydroxybenzoate. Reaction R01302. No gene is listed for this step.
2) 4-Hydroxybenzoate + all-trans-Polyprenyl diphosphate <=> 4-Hydroxy-3-polyprenylbenzoate. all-trans-Polyprenyl diphosphate + 4-Hydroxybenzoate <=> 4-Hydroxy-3-polyprenylbenzoate + Diphosphate (R05000, EC 2.5.1.39). Catalysed by 4-hydroxybenzoate polyprenyltransferase: ubiA (AB162_018).
3) 4-Hydroxy-3-polyprenylbenzoate <=> 2-Polyprenylphenol. 2-Polyprenylphenol + CO2 <=> 4-Hydroxy-3-polyprenylbenzoate (R04985, EC 4.1.1.98). Catalysed by 4-hydroxy-3-polyprenylbenzoate decarboxylase: ubiD (AB162_043); flavin prenyltransferase: ubiX (AB162_316).
4) 2-Polyprenylphenol <=> 2-Polyprenyl-6-hydroxyphenol. 2-Polyprenylphenol + NADPH + H+ + Oxygen <=> 2-Polyprenyl-6-hydroxyphenol + NADP+ + H2O (R08768, EC 1.14.13.240). Catalysed by 2-polyprenylphenol 6-hydroxylase: ubiF (AB162_597).
5) 2-Polyprenyl-6-hydroxyphenol <=> 2-Polyprenyl-6-methoxyphenol. 2-Polyprenyl-6-hydroxyphenol + S-Adenosyl-L-methionine <=> 2-Polyprenyl-6-methoxyphenol + S-Adenosyl-L-homocysteine (R08769, EC 2.1.1.222). Catalysed by 2-polyprenyl-6-hydroxyphenyl methylase / 3-demethylubiquinone-9 3-methyltransferase: ubiG (AB162_335).
6) 2-Polyprenyl-6-methoxyphenol <=> 2-Methoxy-6-all-trans-polyprenyl-1,4-benzoquinol. 2-Polyprenyl-6-methoxyphenol + Oxygen <=> 2-Methoxy-6-all-trans-polyprenyl-1,4-benzoquinol + H2O (R12658, EC 1.14.13.-). Catalysed by 2-octaprenyl-6-methoxyphenol hydroxylase: ubiH (AB162_596).
7) 2-Methoxy-6-all-trans-polyprenyl-1,4-benzoquinol <=> 5-Methoxy-2-methyl-3-(all-trans-polyprenyl)benzene-1,4-diol. S-Adenosyl-L-methionine + 2-Methoxy-6-all-trans-polyprenyl-1,4-benzoquinol <=> S-Adenosyl-L-homocysteine + 5-Methoxy-2-methyl-3-(all-trans-polyprenyl)benzene-1,4-diol (R09737, EC 2.1.1.201). Catalysed by demethylmenaquinone methyltransferase / 2-methoxy-6-polyprenyl-1,4-benzoquinol methylase: ubiE (AB162_015).
8) 5-Methoxy-2-methyl-3-(all-trans-polyprenyl)benzene-1,4-diol <=> 3-Demethylubiquinol. 5-Methoxy-2-methyl-3-(all-trans-polyprenyl)benzene-1,4-diol + Reduced acceptor + Oxygen <=> 3-Demethylubiquinol + Acceptor + H2O (R12067, EC 1.14.99.60). Catalysed by 3-demethoxyubiquinol 3-hydroxylase: ubiF (AB162_047).
9) 3-Demethylubiquinol <=> Ubiquinol. S-Adenosyl-L-methionine + 3-Demethylubiquinol <=> S-Adenosyl-L-homocysteine + Ubiquinol (R12657, EC 2.1.1.64). Catalysed by 2-polyprenyl-6-hydroxyphenyl methylase / 3-demethylubiquinone-9 3-methyltransferase: ubiG.

[Reaction sequence 24 (genes listed for only part of it)]
1) D-Glyceraldehyde 3-phosphate + Pyruvate <=> 1-Deoxy-D-xylulose 5-phosphate. Pyruvate + D-Glyceraldehyde 3-phosphate <=> 1-Deoxy-D-xylulose 5-phosphate + CO2 (R05636, EC 2.2.1.7). Catalysed by 1-deoxy-D-xylulose-5-phosphate synthase: dxs (AB162_223).
2) 1-Deoxy-D-xylulose 5-phosphate <=> 2-C-Methyl-D-erythritol 4-phosphate. 2-C-Methyl-D-erythritol 4-phosphate + NADP+ <=> 1-Deoxy-D-xylulose 5-phosphate + NADPH + H+ (R05688, EC 1.1.1.267). Catalysed by 1-deoxy-D-xylulose-5-phosphate reductoisomerase: dxr (AB162_480).
3) 2-C-Methyl-D-erythritol 4-phosphate <=> 4-(Cytidine 5'-diphospho)-2-C-methyl-D-erythritol. 2-C-Methyl-D-erythritol 4-phosphate + CTP <=> 4-(Cytidine 5'-diphospho)-2-C-methyl-D-erythritol + Diphosphate (R05633, EC 2.7.7.60). Catalysed by 2-C-methyl-D-erythritol 4-phosphate cytidylyltransferase: ispD (AB162_184).
4) 4-(Cytidine 5'-diphospho)-2-C-methyl-D-erythritol <=> 2-Phospho-4-(cytidine 5'-diphospho)-2-C-methyl-D-erythritol. 4-(Cytidine 5'-diphospho)-2-C-methyl-D-erythritol + ATP <=> 2-Phospho-4-(cytidine 5'-diphospho)-2-C-methyl-D-erythritol + ADP (R05634, EC 2.7.1.148). Catalysed by 4-diphosphocytidyl-2-C-methyl-D-erythritol kinase: ispE (AB162_239).
5) 2-Phospho-4-(cytidine 5'-diphospho)-2-C-methyl-D-erythritol <=> 2-C-Methyl-D-erythritol 2,4-cyclodiphosphate. 2-Phospho-4-(cytidine 5'-diphospho)-2-C-methyl-D-erythritol <=> 2-C-Methyl-D-erythritol 2,4-cyclodiphosphate + CMP (R05637, EC 4.6.1.12). Catalysed by 2-C-methyl-D-erythritol 2,4-cyclodiphosphate synthase: ispF (AB162_183).
6) 2-C-Methyl-D-erythritol 2,4-cyclodiphosphate <=> 1-Hydroxy-2-methyl-2-butenyl 4-diphosphate. 2-C-Methyl-D-erythritol 2,4-cyclodiphosphate + 2 Reduced ferredoxin <=> 1-Hydroxy-2-methyl-2-butenyl 4-diphosphate + H2O + 2 Oxidized ferredoxin (R08689, EC 1.17.7.1). Catalysed by (E)-4-hydroxy-3-methylbut-2-enyl-diphosphate synthase: ispG (AB162_008). Alternatively: 1-Hydroxy-2-methyl-2-butenyl 4-diphosphate + H2O + Oxidized flavodoxin <=> 2-C-Methyl-D-erythritol 2,4-cyclodiphosphate + Reduced flavodoxin (R10859, EC 1.17.7.3). Catalysed by (E)-4-hydroxy-3-methylbut-2-enyl-diphosphate synthase: ispG.
7) 1-Hydroxy-2-methyl-2-butenyl 4-diphosphate <=> Isopentenyl diphosphate. 1-Hydroxy-2-methyl-2-butenyl 4-diphosphate + 2 Reduced ferredoxin + 2 H+ <=> Isopentenyl diphosphate + 2 Oxidized ferredoxin + H2O (R05884, EC 1.17.7.4). Catalysed by 4-hydroxy-3-methylbut-2-en-1-yl diphosphate reductase: ispH (AB162_505).
8) Isopentenyl diphosphate <=> Dimethylallyl diphosphate. Reaction R01123. No gene is listed for this step.

[Reaction sequence 25 (genes listed for only part of it)]
1) Malonyl-[acyl-carrier protein] <=> Malonyl-[acp] methyl ester. Reaction R09543. No gene is listed for this step.
2) Malonyl-[acp] methyl ester <=> 3-Ketoglutaryl-[acp] methyl ester. Malonyl-[acp] methyl ester + Malonyl-[acyl-carrier protein] <=> 3-Ketoglutaryl-[acp] methyl ester + CO2 + Acyl-carrier protein (R10115, EC 2.3.1.41). Catalysed by 3-oxoacyl-[acyl-carrier-protein] synthase I: fabB.
3) 3-Ketoglutaryl-[acp] methyl ester <=> 3-Hydroxyglutaryl-[acp] methyl ester. 3-Ketoglutaryl-[acp] methyl ester + NADPH + H+ <=> 3-Hydroxyglutaryl-[acp] methyl ester + NADP+ (R10116, EC 1.1.1.100). Catalysed by 3-oxoacyl-[acyl-carrier protein] reductase: fabG.
4) 3-Hydroxyglutaryl-[acp] methyl ester <=> Enoylglutaryl-[acp] methyl ester. 3-Hydroxyglutaryl-[acp] methyl ester <=> Enoylglutaryl-[acp] methyl ester + H2O (R10117, EC 4.2.1.59). Catalysed by 3-hydroxyacyl-[acyl-carrier-protein] dehydratase: fabZ.
5) Enoylglutaryl-[acp] methyl ester <=> Glutaryl-[acp] methyl ester. Enoylglutaryl-[acp] methyl ester + NADPH + H+ <=> Glutaryl-[acp] methyl ester + NADP+ (R10118, EC 1.3.1.10). Catalysed by enoyl-[acyl-carrier protein] reductase I: fabI.
6) Glutaryl-[acp] methyl ester <=> 3-Ketopimeloyl-[acp] methyl ester. Glutaryl-[acp] methyl ester + Malonyl-[acyl-carrier protein] <=> 3-Ketopimeloyl-[acp] methyl ester + CO2 + Acyl-carrier protein (R10119, EC 2.3.1.41). Catalysed by 3-oxoacyl-[acyl-carrier-protein] synthase I: fabB.
7) 3-Ketopimeloyl-[acp] methyl ester <=> 3-Hydroxypimeloyl-[acp] methyl ester. 3-Ketopimeloyl-[acp] methyl ester + NADPH + H+ <=> 3-Hydroxypimeloyl-[acp] methyl ester + NADP+ (R10120, EC 1.1.1.100). Catalysed by 3-oxoacyl-[acyl-carrier protein] reductase: fabG.
8) 3-Hydroxypimeloyl-[acp] methyl ester <=> Enoylpimeloyl-[acp] methyl ester. 3-Hydroxypimeloyl-[acp] methyl ester <=> Enoylpimeloyl-[acp] methyl ester + H2O (R10121, EC 4.2.1.59). Catalysed by 3-hydroxyacyl-[acyl-carrier-protein] dehydratase: fabZ.
9) Enoylpimeloyl-[acp] methyl ester <=> Pimeloyl-[acyl-carrier protein] methyl ester. Enoylpimeloyl-[acp] methyl ester + NADPH + H+ <=> Pimeloyl-[acyl-carrier protein] methyl ester + NADP+ (R10122, EC 1.3.1.10). Catalysed by enoyl-[acyl-carrier protein] reductase I: fabI.
10) Pimeloyl-[acyl-carrier protein] methyl ester <=> Pimeloyl-[acyl-carrier protein]. Reaction R09725. No gene is listed for this step.

[Reaction sequence 26 (genes listed for only part of it)]
1) Tetrahydrofolate <=> 5,10-Methylenetetrahydrofolate. 5,10-Methylenetetrahydrofolate + Glycine + H2O <=> Tetrahydrofolate + L-Serine (R00945, EC 2.1.2.1). Catalysed by glycine hydroxymethyltransferase: glyA (AB162_004).
2) 5,10-Methylenetetrahydrofolate <=> 5,10-Methenyltetrahydrofolate. 5,10-Methylenetetrahydrofolate + NADP+ <=> 5,10-Methenyltetrahydrofolate + NADPH (R01220, EC 1.5.1.5). Catalysed by methylenetetrahydrofolate dehydrogenase (NADP+) / methenyltetrahydrofolate cyclohydrolase: folD (AB162_100).
3) 5,10-Methenyltetrahydrofolate <=> 10-Formyltetrahydrofolate. 5,10-Methenyltetrahydrofolate + H2O <=> 10-Formyltetrahydrofolate + H+ (R01655, EC 3.5.4.9). Catalysed by methylenetetrahydrofolate dehydrogenase (NADP+) / methenyltetrahydrofolate cyclohydrolase: folD.
4) 10-Formyltetrahydrofolate <=> Tetrahydrofolate. Reaction R00943. No gene is listed for this step.

[Reaction sequence 27 (genes listed for only part of it)]
1) Pantothenate <=> D-4'-Phosphopantothenate. ATP + Pantothenate <=> ADP + D-4'-Phosphopantothenate (R03018, EC 2.7.1.33). Catalysed by type I pantothenate kinase: coaA (AB162_305).
2) D-4'-Phosphopantothenate <=> (R)-4'-Phosphopantothenoyl-L-cysteine. Reaction R04230 or R04231. No gene is listed for this step.
3) (R)-4'-Phosphopantothenoyl-L-cysteine <=> Pantetheine 4'-phosphate. Reaction R03269. No gene is listed for this step.
4) Pantetheine 4'-phosphate <=> Dephospho-CoA. ATP + Pantetheine 4'-phosphate <=> Diphosphate + Dephospho-CoA (R03035, EC 2.7.7.3). Catalysed by pantetheine-phosphate adenylyltransferase: coaD (AB162_153).
5) Dephospho-CoA <=> CoA. ATP + Dephospho-CoA <=> ADP + CoA (R00130, EC 2.7.1.24). Catalysed by dephospho-CoA kinase: coaE (AB162_459).

[Reaction sequence 28 (genes listed for only part of it)]
1) Dimethylallyl diphosphate + Isopentenyl diphosphate <=> Geranyl diphosphate. Dimethylallyl diphosphate + Isopentenyl diphosphate <=> Diphosphate + Geranyl diphosphate (R01658, EC 2.5.1.1). Catalysed by farnesyl diphosphate synthase: ispA (AB162_222).
2) Geranyl diphosphate + Isopentenyl diphosphate <=> trans,trans-Farnesyl diphosphate. Geranyl diphosphate + Isopentenyl diphosphate <=> Diphosphate + trans,trans-Farnesyl diphosphate (R02003, EC 2.5.1.10). Catalysed by farnesyl diphosphate synthase: ispA.
3) trans,trans-Farnesyl diphosphate + Isopentenyl diphosphate <=> Geranylgeranyl diphosphate. Reaction R02061. No gene is listed for this step.

[Further reactions]
* Fumarate <=> (S)-Malate. (S)-Malate <=> Fumarate + H2O (R01082, EC 4.2.1.2). Catalysed by fumarate hydratase, class II: fumC (AB162_368).
* L-Methionine <=> S-Adenosyl-L-methionine. Orthophosphate + Diphosphate + S-Adenosyl-L-methionine <=> ATP + L-Methionine + H2O (R00177, EC 2.5.1.6). Catalysed by S-adenosylmethionine synthetase: metK (AB162_013).
* 5'-Methylthioadenosine <=> 5-Methylthio-D-ribose. 5'-Methylthioadenosine + H2O <=> Adenine + 5-Methylthio-D-ribose (R01401, EC 3.2.2.9). Catalysed by adenosylhomocysteine nucleosidase: mtn (AB162_188).
* trans-Anhydromevalonate 5-phosphate <=> Isopentenyl phosphate. trans-Anhydromevalonate 5-phosphate <=> Isopentenyl phosphate + CO2 (R12895, EC 4.1.1.126). Catalysed by flavin prenyltransferase: ubiX.
* D-Fructose 6-phosphate <=> D-Fructose 1,6-bisphosphate. ATP + D-Fructose 6-phosphate <=> ADP + D-Fructose 1,6-bisphosphate (R00756, EC 2.7.1.11). Catalysed by 6-phosphofructokinase 1: pfkA (AB162_148).

Name of this pathway: Metabolic pathways - Candidatus Palibaumannia cicadellinicola B-GSS
KEGG pathway bcig01100
